Glycerophospholipid metabolism in an organism or community that the file does not name
Subsystem of PR_LR_Cellulose (itsamit/BovineGut), a genome-scale metabolic model of an organism or community that the file does not name. It holds 15 reactions and 14 genes.
The model file names no subsystems; reactions are grouped by the subsystem or pathway that their identifiers have in BiGG, VMH, KEGG or MetaCyc, so a group may be only a fragment of its pathway.

1. sn-Glycero-3-phosphocholine glycerophosphohydrolase, EC 3.1.4.2, 3.1.4.46
   Glycerophosphocholine + H2O => Choline + H+ + Glycerol-3-phosphate  (c0lr)
   Genes: fig|6666666.1104740.peg.267 or fig|6666666.1104740.peg.424

2. sn-Glycerol-3-phosphate:NADP+ 2-oxidoreductase, EC 1.1.1.94
   NADP + Glycerol-3-phosphate <=> NADPH + H+ + Glycerone-phosphate  (c0lr)
   Genes: fig|6666666.1104740.peg.1971 or fig|6666666.1104740.peg.1971

3. sn-Glycerol-3-phosphate:NAD+ 2-oxidoreductase, EC 1.1.1.8, 1.1.1.94
   NAD + Glycerol-3-phosphate <=> NADH + H+ + Glycerone-phosphate  (c0lr)
   Genes: fig|6666666.1104740.peg.1971 or fig|6666666.1104740.peg.1971

4. Acyl-CoA:glycerone-phosphate O-acyltransferase, EC 2.3.1.42
   Acyl-CoA + Glycerone-phosphate <=> Acylglycerone phosphate + CoA  (c0lr)
   Genes: fig|6666666.1104740.peg.727 or fig|6666666.1104740.peg.564

5. CTP:sn-glycerol-3-phosphate cytidylyltransferase, EC 2.7.7.39
   CTP + Glycerol-3-phosphate <=> CDPglycerol + PPi  (c0lr)
   Genes: fig|6666666.1104740.peg.684

6. ATP:choline phosphotransferase, EC 2.7.1.32
   ATP + Choline <=> Phosphocholine + ADP + H+  (c0lr)
   Genes: fig|6666666.1104740.peg.1287

7. CTP:ethanolamine-phosphate cytidylyltransferase, EC 2.7.7.14
   Phosphoethanolamine + CTP <=> PPi + CDPethanolamine  (c0lr)
   Genes: fig|6666666.1104740.peg.1073

8. sn-Glycero-3-phosphoethanolamine glycerophosphohydrolase, EC 3.1.4.2, 3.1.4.46
   H2O + Glycerophosphoethanolamine => H+ + Glycerol-3-phosphate + Aminoethanol  (c0lr)
   Genes: fig|6666666.1104740.peg.267 or fig|6666666.1104740.peg.424

9. ethanolamine ammonia lyase acetaldehyde forming, EC 4.3.1.7
   Aminoethanol => Acetaldehyde + NH3  (c0lr)
   Genes: fig|6666666.1104740.peg.1835

10. ethanolamine ammonia lyase acetaldehyde forming, EC 4.3.1.7
   Aminoethanol => Acetaldehyde + NH3  (c0pr)
   Genes: fig|6666666.670881.peg.53

11. sn-Glycerol-3-phosphate:NADP+ 2-oxidoreductase, EC 1.1.1.94
   Glycerol-3-phosphate + NADP <=> NADPH + H+ + Glycerone-phosphate  (c0pr)
   Genes: fig|6666666.670881.peg.1782 or fig|6666666.670881.peg.1782

12. sn-Glycerol-3-phosphate:NAD+ 2-oxidoreductase, EC 1.1.1.8, 1.1.1.94
   NAD + Glycerol-3-phosphate <=> NADH + H+ + Glycerone-phosphate  (c0pr)
   Genes: fig|6666666.670881.peg.1782 or fig|6666666.670881.peg.1782

13. Acyl-CoA:glycerone-phosphate O-acyltransferase, EC 2.3.1.42
   Acyl-CoA + Glycerone-phosphate <=> Acylglycerone phosphate + CoA  (c0pr)
   Genes: fig|6666666.670881.peg.624

14. CTP:ethanolamine-phosphate cytidylyltransferase, EC 2.7.7.14
   Phosphoethanolamine + CTP <=> PPi + CDPethanolamine  (c0pr)
   Genes: fig|6666666.670881.peg.2664

15. CTP:sn-glycerol-3-phosphate cytidylyltransferase, EC 2.7.7.39
   CTP + Glycerol-3-phosphate <=> PPi + CDPglycerol  (c0pr)
   Genes: fig|6666666.670881.peg.1862

Genes: fig|6666666.1104740.peg.1835, fig|6666666.1104740.peg.1971, fig|6666666.1104740.peg.267, fig|6666666.1104740.peg.424, fig|6666666.1104740.peg.1073, fig|6666666.1104740.peg.1287, fig|6666666.1104740.peg.727, fig|6666666.1104740.peg.564, fig|6666666.1104740.peg.684, fig|6666666.670881.peg.53, fig|6666666.670881.peg.1782, fig|6666666.670881.peg.2664, fig|6666666.670881.peg.624, fig|6666666.670881.peg.1862